Glycolysis / Gluconeogenesis in an organism or community that the file does not name
Subsystem of E. coli iJR904 (bioasp/meneco-pp), a genome-scale metabolic model of an organism or community that the file does not name. It holds 17 reactions.
The model file names no subsystems; reactions are grouped by the subsystem or pathway that their identifiers have in BiGG, VMH, KEGG or MetaCyc, so a group may be only a fragment of its pathway.

reaction | equation | compartment | EC | gene rule | PMID
Glucose-1-phosphatase | D-Glucose 1-phosphate + H2O -> glc-D + Phosphate | periplasm | 3.1.3.10 | - | -
Glycogen phosphorylase | Branching glycogen + Phosphate -> D-Glucose 1-phosphate | cytosol | 2.4.1.1 | - | -
Glycogen synthase (ADPGlc) | ADPglucose C16H23N5O15P2 -> Glycogen C6H10O5 + ADP C10H12N5O10P2 + H+ | cytosol | 2.4.1.21 | - | -
Glycogen phosphorylase | Glycogen C6H10O5 + Phosphate -> D-Glucose 1-phosphate | cytosol | - | - | -
Glycogen debranching enzyme (bglycogen -> glycogen) | Branching glycogen -> Glycogen C6H10O5 | cytosol | 2.4.1.18 | - | -
Phosphoglycerate mutase | D-Glycerate 2-phosphate <-> 3-Phospho-D-glycerate | cytosol | 5.4.2.1, 5.4.2.11, 5.4.2.12 | - | -
Phosphoglycerate kinase | 3-Phospho-D-glycerate + ATP C10H12N5O13P3 <-> ADP C10H12N5O10P2 + 3-Phospho-D-glyceroyl phosphate | cytosol | 2.7.2.3 | - | -
Glyceraldehyde-3-phosphate dehydrogenase | Glyceraldehyde 3-phosphate + NAD+ + Phosphate <-> H+ + 3-Phospho-D-glyceroyl phosphate + NADH | cytosol | 1.2.1.12, 1.2.1.59 | - | -
Pyruvate kinase | ADP C10H12N5O10P2 + H+ + Phosphoenolpyruvate -> Pyruvate + ATP C10H12N5O13P3 | cytosol | 2.7.1.40 | - | -
Pyruvate dehydrogenase | CoA + NAD+ + Pyruvate -> CO2 + Acetyl-CoA + NADH | cytosol | 1.2.1, 1.2.1.51, 1.2.4.1 | - | -
Fructose 6-phosphate aldolase | D-Fructose 6-phosphate <-> Glyceraldehyde 3-phosphate + Dihydroxyacetone | cytosol | 4.1.2 | - | -
Fructose-bisphosphate aldolase | D-Fructose 1,6-bisphosphate <-> Glyceraldehyde 3-phosphate + Dihydroxyacetone phosphate | cytosol | 4.1.2.13 | - | -
Triose-phosphate isomerase | Dihydroxyacetone phosphate <-> Glyceraldehyde 3-phosphate | cytosol | 5.3.1.1 | - | -
Glucose-6-phosphate phosphatase | D-Glucose 6-phosphate + H2O -> Phosphate + glc-D | cytosol | 3.1.3.58, 3.1.3.9 | - | -
Hexokinase (D-glucose:ATP) | ATP C10H12N5O13P3 + glc-D -> ADP C10H12N5O10P2 + H+ + D-Glucose 6-phosphate | cytosol | 2.7.1.1, 2.7.1.2 | - | -
Glucose-6-phosphate isomerase | D-Glucose 6-phosphate <-> D-Fructose 6-phosphate | cytosol | 5.3.1.9 | - | -
Phosphofructokinase | ATP C10H12N5O13P3 + D-Fructose 6-phosphate -> ADP C10H12N5O10P2 + H+ + D-Fructose 1,6-bisphosphate | cytosol | 2.7.1.11 | - | -